A KEGG organism pathway
Organism: Candidatus Blochmanniella pennsylvanica (Prokaryotes > Bacteria > Enterobacteria > Blochmanniella) (part 1 of 2)
Derived from the reference map by orthology, which does not show that the pathway is active here.

Reaction sequence 1:
1. Pyruvate <=> (S)-2-Acetolactate. (S)-2-Acetolactate + CO2 <=> 2 Pyruvate (R00226, EC 2.2.1.6). Catalysed by acetolactate synthase I/II/III large subunit: ilvG (BPEN_614); acetolactate synthase II small subunit: ilvM (BPEN_613).
2. (S)-2-Acetolactate <=> 3-Hydroxy-3-methyl-2-oxobutanoic acid (R05071, EC 1.1.1.86). Catalysed by ketol-acid reductoisomerase: ilvC (BPEN_609).
3. 3-Hydroxy-3-methyl-2-oxobutanoic acid <=> (R)-2,3-Dihydroxy-3-methylbutanoate. (R)-2,3-Dihydroxy-3-methylbutanoate + NADP+ <=> 3-Hydroxy-3-methyl-2-oxobutanoic acid + NADPH + H+ (R04440, EC 1.1.1.86). Catalysed by ketol-acid reductoisomerase: ilvC.
- Alternative to steps 2-3: (S)-2-Acetolactate => (R)-2,3-Dihydroxy-3-methylbutanoate. (R)-2,3-Dihydroxy-3-methylbutanoate + NADP+ <=> (S)-2-Acetolactate + NADPH + H+ (R04439, EC 1.1.1.86). Catalysed by ketol-acid reductoisomerase: ilvC.
4. (R)-2,3-Dihydroxy-3-methylbutanoate <=> 3-Methyl-2-oxobutanoic acid. (R)-2,3-Dihydroxy-3-methylbutanoate <=> 3-Methyl-2-oxobutanoic acid + H2O (R04441, EC 4.2.1.9). Catalysed by dihydroxy-acid dehydratase: ilvD (BPEN_611).
5. 3-Methyl-2-oxobutanoic acid <=> L-Valine. L-Valine + 2-Oxoglutarate <=> 3-Methyl-2-oxobutanoic acid + L-Glutamate (R01214, EC 2.6.1.42). Catalysed by branched-chain amino acid aminotransferase: ilvE (BPEN_612).
6. New starting compound: 2-Oxobutanoate <=> (S)-2-Aceto-2-hydroxybutanoate. Pyruvate + 2-Oxobutanoate <=> (S)-2-Aceto-2-hydroxybutanoate + CO2 (R08648, EC 2.2.1.6). Catalysed by acetolactate synthase I/II/III large subunit: ilvG; acetolactate synthase II small subunit: ilvM.
7. (S)-2-Aceto-2-hydroxybutanoate <=> (R)-3-Hydroxy-3-methyl-2-oxopentanoate (R05069, EC 1.1.1.86). Catalysed by ketol-acid reductoisomerase: ilvC.
8. (R)-3-Hydroxy-3-methyl-2-oxopentanoate <=> (R)-2,3-Dihydroxy-3-methylpentanoate. (R)-2,3-Dihydroxy-3-methylpentanoate + NADP+ <=> (R)-3-Hydroxy-3-methyl-2-oxopentanoate + NADPH + H+ (R05068, EC 1.1.1.86). Catalysed by ketol-acid reductoisomerase: ilvC.
9. (R)-2,3-Dihydroxy-3-methylpentanoate <=> (S)-3-Methyl-2-oxopentanoic acid. (R)-2,3-Dihydroxy-3-methylpentanoate <=> (S)-3-Methyl-2-oxopentanoic acid + H2O (R05070, EC 4.2.1.9). Catalysed by dihydroxy-acid dehydratase: ilvD.
10. (S)-3-Methyl-2-oxopentanoic acid <=> L-Isoleucine. L-Isoleucine + 2-Oxoglutarate <=> (S)-3-Methyl-2-oxopentanoic acid + L-Glutamate (R02199, EC 2.6.1.42). Catalysed by branched-chain amino acid aminotransferase: ilvE.

Reaction sequence 2:
1. 5-Phospho-alpha-D-ribose 1-diphosphate <=> 1-(5-Phospho-D-ribosyl)-ATP. 1-(5-Phospho-D-ribosyl)-ATP + Diphosphate <=> ATP + 5-Phospho-alpha-D-ribose 1-diphosphate (R01071, EC 2.4.2.17). Catalysed by ATP phosphoribosyltransferase: hisG (BPEN_477).
2. 1-(5-Phospho-D-ribosyl)-ATP <=> Phosphoribosyl-AMP. 1-(5-Phospho-D-ribosyl)-ATP + H2O <=> Phosphoribosyl-AMP + Diphosphate (R04035, EC 3.6.1.31). Catalysed by phosphoribosyl-AMP cyclohydrolase / phosphoribosyl-ATP pyrophosphohydrolase: hisI (BPEN_484).
3. Phosphoribosyl-AMP <=> 5-(5-Phospho-D-ribosylaminoformimino)-1-(5-phosphoribosyl)-imidazole-4-carboxamide. Phosphoribosyl-AMP + H2O <=> 5-(5-Phospho-D-ribosylaminoformimino)-1-(5-phosphoribosyl)-imidazole-4-carboxamide (R04037, EC 3.5.4.19). Catalysed by phosphoribosyl-AMP cyclohydrolase / phosphoribosyl-ATP pyrophosphohydrolase: hisI.
4. 5-(5-Phospho-D-ribosylaminoformimino)-1-(5-phosphoribosyl)-imidazole-4-carboxamide <=> N-(5'-Phospho-D-1'-ribulosylformimino)-5-amino-1-(5''-phospho-D-ribosyl)-4-imidazolecarboxamide (R04640, EC 5.3.1.16). Catalysed by phosphoribosylformimino-5-aminoimidazole carboxamide ribotide isomerase: hisA (BPEN_482).
5. N-(5'-Phospho-D-1'-ribulosylformimino)-5-amino-1-(5''-phospho-D-ribosyl)-4-imidazolecarboxamide <=> D-erythro-1-(Imidazol-4-yl)glycerol 3-phosphate. N-(5'-Phospho-D-1'-ribulosylformimino)-5-amino-1-(5''-phospho-D-ribosyl)-4-imidazolecarboxamide + L-Glutamine <=> D-erythro-1-(Imidazol-4-yl)glycerol 3-phosphate + 1-(5'-Phosphoribosyl)-5-amino-4-imidazolecarboxamide + L-Glutamate (R04558, EC 4.3.2.10). Catalysed by imidazole glycerol-phosphate synthase subunit HisF: hisF (BPEN_483); imidazole glycerol-phosphate synthase subunit HisH: hisH (BPEN_481).
6. D-erythro-1-(Imidazol-4-yl)glycerol 3-phosphate <=> 3-(Imidazol-4-yl)-2-oxopropyl phosphate. D-erythro-1-(Imidazol-4-yl)glycerol 3-phosphate <=> 3-(Imidazol-4-yl)-2-oxopropyl phosphate + H2O (R03457, EC 4.2.1.19). Catalysed by imidazoleglycerol-phosphate dehydratase / histidinol-phosphatase: hisB (BPEN_480).
7. 3-(Imidazol-4-yl)-2-oxopropyl phosphate <=> L-Histidinol phosphate. L-Histidinol phosphate + 2-Oxoglutarate <=> 3-(Imidazol-4-yl)-2-oxopropyl phosphate + L-Glutamate (R03243, EC 2.6.1.9). Catalysed by histidinol-phosphate aminotransferase: hisC (BPEN_479).
8. L-Histidinol phosphate <=> L-Histidinol. L-Histidinol phosphate + H2O <=> L-Histidinol + Orthophosphate (R03013, EC 3.1.3.15). Catalysed by imidazoleglycerol-phosphate dehydratase / histidinol-phosphatase: hisB.
9. L-Histidinol <=> L-Histidinal. L-Histidinol + NAD+ <=> L-Histidinal + NADH + H+ (R03012, EC 1.1.1.23). Catalysed by histidinol dehydrogenase: hisD (BPEN_478).
10. L-Histidinal <=> L-Histidine. L-Histidinal + H2O + NAD+ <=> L-Histidine + NADH + H+ (R01163, EC 1.1.1.23). Catalysed by histidinol dehydrogenase: hisD.

Reaction sequence 3:
1. GTP <=> 2,5-Diamino-6-(5-phospho-D-ribosylamino)pyrimidin-4(3H)-one. GTP + 4 H2O <=> Formate + 2,5-Diamino-6-(5-phospho-D-ribosylamino)pyrimidin-4(3H)-one + 2 Orthophosphate (R00425, EC 3.5.4.25). Catalysed by GTP cyclohydrolase II: ribA (BPEN_437).
2. 2,5-Diamino-6-(5-phospho-D-ribosylamino)pyrimidin-4(3H)-one <=> 5-Amino-6-(5'-phosphoribosylamino)uracil. 2,5-Diamino-6-(5-phospho-D-ribosylamino)pyrimidin-4(3H)-one + H2O <=> 5-Amino-6-(5'-phosphoribosylamino)uracil + Ammonia (R03459, EC 3.5.4.26). Catalysed by diaminohydroxyphosphoribosylaminopyrimidine deaminase / 5-amino-6-(5-phosphoribosylamino)uracil reductase: ribD (BPEN_240).
3. 5-Amino-6-(5'-phosphoribosylamino)uracil <=> 5-Amino-6-(5'-phospho-D-ribitylamino)uracil. 5-Amino-6-(5'-phospho-D-ribitylamino)uracil + NADP+ <=> 5-Amino-6-(5'-phosphoribosylamino)uracil + NADPH + H+ (R03458, EC 1.1.1.193). Catalysed by diaminohydroxyphosphoribosylaminopyrimidine deaminase / 5-amino-6-(5-phosphoribosylamino)uracil reductase: ribD.
4. 5-Amino-6-(5'-phospho-D-ribitylamino)uracil <=> 5-Amino-6-(1-D-ribitylamino)uracil. 5-Amino-6-(5'-phospho-D-ribitylamino)uracil + H2O <=> 5-Amino-6-(1-D-ribitylamino)uracil + Orthophosphate (R07280, EC 3.1.3.104). Catalysed by FMN hydrolase / 5-amino-6-(5-phospho-D-ribitylamino)uracil phosphatase: yigB (BPEN_599).
5. New starting compound: D-Ribulose 5-phosphate <=> L-3,4-Dihydroxybutan-2-one 4-phosphate. D-Ribulose 5-phosphate <=> L-3,4-Dihydroxybutan-2-one 4-phosphate + Formate (R07281, EC 4.1.99.12). Catalysed by 3,4-dihydroxy 2-butanone 4-phosphate synthase: ribB (BPEN_067).
6. 5-Amino-6-(1-D-ribitylamino)uracil + L-3,4-Dihydroxybutan-2-one 4-phosphate <=> 6,7-Dimethyl-8-(D-ribityl)lumazine. 5-Amino-6-(1-D-ribitylamino)uracil + L-3,4-Dihydroxybutan-2-one 4-phosphate <=> 6,7-Dimethyl-8-(D-ribityl)lumazine + 2 H2O + Orthophosphate (R04457, EC 2.5.1.78). Catalysed by 6,7-dimethyl-8-ribityllumazine synthase: ribH (BPEN_241).
7. 6,7-Dimethyl-8-(D-ribityl)lumazine <=> Riboflavin. 2 6,7-Dimethyl-8-(D-ribityl)lumazine <=> Riboflavin + 5-Amino-6-(1-D-ribitylamino)uracil (R00066, EC 2.5.1.9). Catalysed by riboflavin synthase: ribE (BPEN_377).
8. Riboflavin <=> FMN. ATP + Riboflavin <=> ADP + FMN (R00549, EC 2.7.1.26). Catalysed by riboflavin kinase / FMN adenylyltransferase: ribF (BPEN_121).
9. FMN <=> FAD. ATP + FMN <=> Diphosphate + FAD (R00161, EC 2.7.7.2). Catalysed by riboflavin kinase / FMN adenylyltransferase: ribF.

Reaction sequence 4:
1. Phosphoenolpyruvate + D-Erythrose 4-phosphate <=> 2-Dehydro-3-deoxy-D-arabino-heptonate 7-phosphate. Phosphoenolpyruvate + D-Erythrose 4-phosphate + H2O <=> 2-Dehydro-3-deoxy-D-arabino-heptonate 7-phosphate + Orthophosphate (R01826, EC 2.5.1.54). Catalysed by 3-deoxy-7-phosphoheptulonate synthase: aroF (BPEN_183).
2. 2-Dehydro-3-deoxy-D-arabino-heptonate 7-phosphate <=> 3-Dehydroquinate. 2-Dehydro-3-deoxy-D-arabino-heptonate 7-phosphate <=> 3-Dehydroquinate + Orthophosphate (R03083, EC 4.2.3.4). Catalysed by 3-dehydroquinate synthase: aroB (BPEN_591).
3. 3-Dehydroquinate <=> 3-Dehydroshikimate. 3-Dehydroquinate <=> 3-Dehydroshikimate + H2O (R03084, EC 4.2.1.10). Catalysed by 3-dehydroquinate dehydratase II: aroQ (BPEN_301).
4. 3-Dehydroshikimate <=> Shikimate. Shikimate + NADP+ <=> 3-Dehydroshikimate + NADPH + H+ (R02413, EC 1.1.1.25). Catalysed by shikimate dehydrogenase: aroE (BPEN_228).
5. Shikimate <=> Shikimate 3-phosphate. ATP + Shikimate <=> ADP + Shikimate 3-phosphate (R02412, EC 2.7.1.71). Catalysed by shikimate kinase: aroK (BPEN_592).
6. Shikimate 3-phosphate <=> 5-O-(1-Carboxyvinyl)-3-phosphoshikimate. Phosphoenolpyruvate + Shikimate 3-phosphate <=> Orthophosphate + 5-O-(1-Carboxyvinyl)-3-phosphoshikimate (R03460, EC 2.5.1.19). Catalysed by 3-phosphoshikimate 1-carboxyvinyltransferase: aroA (BPEN_393).
7. 5-O-(1-Carboxyvinyl)-3-phosphoshikimate <=> Chorismate. 5-O-(1-Carboxyvinyl)-3-phosphoshikimate <=> Chorismate + Orthophosphate (R01714, EC 4.2.3.5). Catalysed by chorismate synthase: aroC (BPEN_516).

Reaction sequence 5:
1. Chorismate <=> Anthranilate. Chorismate + Ammonia <=> Anthranilate + Pyruvate + H2O (R00985, EC 4.1.3.27). Catalysed by anthranilate synthase component I: trpE (BPEN_438); anthranilate synthase component II: trpG (BPEN_439). Alternatively: Chorismate + L-Glutamine <=> Anthranilate + Pyruvate + L-Glutamate (R00986, EC 4.1.3.27). Catalysed by anthranilate synthase component I: trpE; anthranilate synthase component II: trpG.
2. Anthranilate <=> N-(5-Phospho-D-ribosyl)anthranilate. N-(5-Phospho-D-ribosyl)anthranilate + Diphosphate <=> Anthranilate + 5-Phospho-alpha-D-ribose 1-diphosphate (R01073, EC 2.4.2.18). Catalysed by anthranilate phosphoribosyltransferase: trpD (BPEN_440).
3. N-(5-Phospho-D-ribosyl)anthranilate <=> 1-(2-Carboxyphenylamino)-1-deoxy-D-ribulose 5-phosphate (R03509, EC 5.3.1.24). Catalysed by indole-3-glycerol phosphate synthase / phosphoribosylanthranilate isomerase: trpC (BPEN_441).
4. 1-(2-Carboxyphenylamino)-1-deoxy-D-ribulose 5-phosphate <=> Indoleglycerol phosphate. 1-(2-Carboxyphenylamino)-1-deoxy-D-ribulose 5-phosphate <=> Indoleglycerol phosphate + CO2 + H2O (R03508, EC 4.1.1.48). Catalysed by indole-3-glycerol phosphate synthase / phosphoribosylanthranilate isomerase: trpC.
5. Indoleglycerol phosphate <=> L-Tryptophan. L-Serine + Indoleglycerol phosphate <=> L-Tryptophan + D-Glyceraldehyde 3-phosphate + H2O (R02722, EC 4.2.1.20). Catalysed by tryptophan synthase alpha chain: trpA (BPEN_443); tryptophan synthase beta chain: trpB (BPEN_442).

Reaction sequence 6:
1. L-Aspartate <=> 4-Phospho-L-aspartate. ATP + L-Aspartate <=> ADP + 4-Phospho-L-aspartate (R00480, EC 2.7.2.4). Catalysed by bifunctional aspartokinase / homoserine dehydrogenase 1: thrA (BPEN_115).
2. 4-Phospho-L-aspartate <=> L-Aspartate 4-semialdehyde. L-Aspartate 4-semialdehyde + Orthophosphate + NADP+ <=> 4-Phospho-L-aspartate + NADPH + H+ (R02291, EC 1.2.1.11). Catalysed by aspartate-semialdehyde dehydrogenase: asd (BPEN_594).
3. L-Aspartate 4-semialdehyde <=> L-Homoserine. L-Homoserine + NAD+ <=> L-Aspartate 4-semialdehyde + NADH + H+ (R01773, EC 1.1.1.3). Catalysed by bifunctional aspartokinase / homoserine dehydrogenase 1: thrA. Alternatively: L-Homoserine + NADP+ <=> L-Aspartate 4-semialdehyde + NADPH + H+ (R01775, EC 1.1.1.3). Catalysed by bifunctional aspartokinase / homoserine dehydrogenase 1: thrA.
4. L-Homoserine <=> O-Phospho-L-homoserine. ATP + L-Homoserine <=> ADP + O-Phospho-L-homoserine (R01771, EC 2.7.1.39). Catalysed by homoserine kinase: thrB (BPEN_116).
5. O-Phospho-L-homoserine <=> L-Threonine. O-Phospho-L-homoserine + H2O <=> L-Threonine + Orthophosphate (R01466, EC 4.2.3.1). Catalysed by threonine synthase: thrC (BPEN_117).

Reaction sequence 7:
1. 3-Methyl-2-oxobutanoic acid + Acetyl-CoA <=> alpha-Isopropylmalate. alpha-Isopropylmalate + CoA <=> Acetyl-CoA + 3-Methyl-2-oxobutanoic acid + H2O (R01213, EC 2.3.3.13). Catalysed by 2-isopropylmalate synthase: leuA (BPEN_137).
2. alpha-Isopropylmalate <=> (2R,3S)-3-Isopropylmalate. alpha-Isopropylmalate <=> 2-Isopropylmaleate + H2O (R03968, EC 4.2.1.33). Catalysed by 3-isopropylmalate/(R)-2-methylmalate dehydratase large subunit: leuC (BPEN_135); 3-isopropylmalate/(R)-2-methylmalate dehydratase small subunit: leuD (BPEN_134). Then: (2R,3S)-3-Isopropylmalate <=> 2-Isopropylmaleate + H2O (R04001, EC 4.2.1.33). Catalysed by 3-isopropylmalate/(R)-2-methylmalate dehydratase large subunit: leuC; 3-isopropylmalate/(R)-2-methylmalate dehydratase small subunit: leuD.
3. (2R,3S)-3-Isopropylmalate => 4-Methyl-2-oxopentanoate. (2R,3S)-3-Isopropylmalate + NAD+ <=> (2S)-2-Isopropyl-3-oxosuccinate + NADH + H+ (R04426, EC 1.1.1.85). Catalysed by 3-isopropylmalate dehydrogenase: leuB (BPEN_136). Then: 4-Methyl-2-oxopentanoate + CO2 <=> (2S)-2-Isopropyl-3-oxosuccinate (R01652). Non-enzymatic.

Reaction sequence 8:
1. L-Serine <=> O-Acetyl-L-serine. L-Serine + Acetyl-CoA <=> O-Acetyl-L-serine + CoA (R00586, EC 2.3.1.30). Catalysed by serine O-acetyltransferase: cysE (BPEN_625).
2. O-Acetyl-L-serine + Hydrogen sulfide <=> L-Cysteine. O-Acetyl-L-serine + Hydrogen sulfide <=> L-Cysteine + Acetate (R00897, EC 2.5.1.47). Catalysed by cysteine synthase: cysK (BPEN_525).

Reaction sequence 9 (genes listed for only part of it):
1. Chorismate <=> 4-Hydroxybenzoate. Reaction R01302. No gene is listed for this step.
2. 4-Hydroxybenzoate + all-trans-Polyprenyl diphosphate <=> 4-Hydroxy-3-polyprenylbenzoate. all-trans-Polyprenyl diphosphate + 4-Hydroxybenzoate <=> 4-Hydroxy-3-polyprenylbenzoate + Diphosphate (R05000, EC 2.5.1.39). Catalysed by 4-hydroxybenzoate polyprenyltransferase: ubiA (BPEN_025).
3. 4-Hydroxy-3-polyprenylbenzoate <=> 2-Polyprenylphenol. 2-Polyprenylphenol + CO2 <=> 4-Hydroxy-3-polyprenylbenzoate (R04985, EC 4.1.1.98). Catalysed by 4-hydroxy-3-polyprenylbenzoate decarboxylase: ubiD (BPEN_647); flavin prenyltransferase: ubiX (BPEN_386).
4. 2-Polyprenylphenol <=> 2-Polyprenyl-6-hydroxyphenol. 2-Polyprenylphenol + NADPH + H+ + Oxygen <=> 2-Polyprenyl-6-hydroxyphenol + NADP+ + H2O (R08768, EC 1.14.13.240). Catalysed by 2-polyprenylphenol 6-hydroxylase: visC (BPEN_267).
5. 2-Polyprenyl-6-hydroxyphenol <=> 2-Polyprenyl-6-methoxyphenol. 2-Polyprenyl-6-hydroxyphenol + S-Adenosyl-L-methionine <=> 2-Polyprenyl-6-methoxyphenol + S-Adenosyl-L-homocysteine (R08769, EC 2.1.1.222). Catalysed by 2-polyprenyl-6-hydroxyphenyl methylase / 3-demethylubiquinone-9 3-methyltransferase: ubiG (BPEN_493).
6. 2-Polyprenyl-6-methoxyphenol <=> 2-Methoxy-6-all-trans-polyprenyl-1,4-benzoquinol. 2-Polyprenyl-6-methoxyphenol + Oxygen <=> 2-Methoxy-6-all-trans-polyprenyl-1,4-benzoquinol + H2O (R12658, EC 1.14.13.-). Catalysed by 2-octaprenyl-6-methoxyphenol hydroxylase: ubiH (BPEN_266).
7. 2-Methoxy-6-all-trans-polyprenyl-1,4-benzoquinol <=> 5-Methoxy-2-methyl-3-(all-trans-polyprenyl)benzene-1,4-diol. S-Adenosyl-L-methionine + 2-Methoxy-6-all-trans-polyprenyl-1,4-benzoquinol <=> S-Adenosyl-L-homocysteine + 5-Methoxy-2-methyl-3-(all-trans-polyprenyl)benzene-1,4-diol (R09737, EC 2.1.1.201). Catalysed by demethylmenaquinone methyltransferase / 2-methoxy-6-polyprenyl-1,4-benzoquinol methylase: ubiE (BPEN_649).
8. 5-Methoxy-2-methyl-3-(all-trans-polyprenyl)benzene-1,4-diol <=> 3-Demethylubiquinol. 5-Methoxy-2-methyl-3-(all-trans-polyprenyl)benzene-1,4-diol + Reduced acceptor + Oxygen <=> 3-Demethylubiquinol + Acceptor + H2O (R12067, EC 1.14.99.60). Catalysed by 3-demethoxyubiquinol 3-hydroxylase: ubiF (BPEN_326).
9. 3-Demethylubiquinol <=> Ubiquinol. S-Adenosyl-L-methionine + 3-Demethylubiquinol <=> S-Adenosyl-L-homocysteine + Ubiquinol (R12657, EC 2.1.1.64). Catalysed by 2-polyprenyl-6-hydroxyphenyl methylase / 3-demethylubiquinone-9 3-methyltransferase: ubiG.

Reaction sequence 10 (genes listed for only part of it):
1. D-Glyceraldehyde 3-phosphate + Pyruvate <=> 1-Deoxy-D-xylulose 5-phosphate. Pyruvate + D-Glyceraldehyde 3-phosphate <=> 1-Deoxy-D-xylulose 5-phosphate + CO2 (R05636, EC 2.2.1.7). Catalysed by 1-deoxy-D-xylulose-5-phosphate synthase: dxs (BPEN_244).
2. 1-Deoxy-D-xylulose 5-phosphate <=> 2-C-Methyl-D-erythritol 4-phosphate. 2-C-Methyl-D-erythritol 4-phosphate + NADP+ <=> 1-Deoxy-D-xylulose 5-phosphate + NADPH + H+ (R05688, EC 1.1.1.267). Catalysed by 1-deoxy-D-xylulose-5-phosphate reductoisomerase: dxr (BPEN_283).
3. 2-C-Methyl-D-erythritol 4-phosphate <=> 4-(Cytidine 5'-diphospho)-2-C-methyl-D-erythritol. 2-C-Methyl-D-erythritol 4-phosphate + CTP <=> 4-(Cytidine 5'-diphospho)-2-C-methyl-D-erythritol + Diphosphate (R05633, EC 2.7.7.60). Catalysed by 2-C-methyl-D-erythritol 4-phosphate cytidylyltransferase: ispD (BPEN_171).
4. 4-(Cytidine 5'-diphospho)-2-C-methyl-D-erythritol <=> 2-Phospho-4-(cytidine 5'-diphospho)-2-C-methyl-D-erythritol. 4-(Cytidine 5'-diphospho)-2-C-methyl-D-erythritol + ATP <=> 2-Phospho-4-(cytidine 5'-diphospho)-2-C-methyl-D-erythritol + ADP (R05634, EC 2.7.1.148). Catalysed by 4-diphosphocytidyl-2-C-methyl-D-erythritol kinase: ispE (BPEN_357).
5. 2-Phospho-4-(cytidine 5'-diphospho)-2-C-methyl-D-erythritol <=> 2-C-Methyl-D-erythritol 2,4-cyclodiphosphate. 2-Phospho-4-(cytidine 5'-diphospho)-2-C-methyl-D-erythritol <=> 2-C-Methyl-D-erythritol 2,4-cyclodiphosphate + CMP (R05637, EC 4.6.1.12). Catalysed by 2-C-methyl-D-erythritol 2,4-cyclodiphosphate synthase: ispF (BPEN_172).
6. 2-C-Methyl-D-erythritol 2,4-cyclodiphosphate <=> 1-Hydroxy-2-methyl-2-butenyl 4-diphosphate. 2-C-Methyl-D-erythritol 2,4-cyclodiphosphate + 2 Reduced ferredoxin <=> 1-Hydroxy-2-methyl-2-butenyl 4-diphosphate + H2O + 2 Oxidized ferredoxin (R08689, EC 1.17.7.1). Catalysed by (E)-4-hydroxy-3-methylbut-2-enyl-diphosphate synthase: ispG (BPEN_551). Alternatively: 1-Hydroxy-2-methyl-2-butenyl 4-diphosphate + H2O + Oxidized flavodoxin <=> 2-C-Methyl-D-erythritol 2,4-cyclodiphosphate + Reduced flavodoxin (R10859, EC 1.17.7.3). Catalysed by (E)-4-hydroxy-3-methylbut-2-enyl-diphosphate synthase: ispG.
7. 1-Hydroxy-2-methyl-2-butenyl 4-diphosphate <=> Isopentenyl diphosphate. 1-Hydroxy-2-methyl-2-butenyl 4-diphosphate + 2 Reduced ferredoxin + 2 H+ <=> Isopentenyl diphosphate + 2 Oxidized ferredoxin + H2O (R05884, EC 1.17.7.4). Catalysed by 4-hydroxy-3-methylbut-2-en-1-yl diphosphate reductase: ispH (BPEN_124).
8. Isopentenyl diphosphate <=> Dimethylallyl diphosphate. Reaction R01123. No gene is listed for this step.

Reaction sequence 11 (genes listed for only part of it):
1. L-Aspartate <=> 4-Phospho-L-aspartate. Reaction R00480 (thrA), as in step 1 of reaction sequence 6.
2. 4-Phospho-L-aspartate <=> L-Aspartate 4-semialdehyde. Reaction R02291 (asd), as in step 2 of reaction sequence 6.
3. L-Aspartate 4-semialdehyde <=> (2S,4S)-4-Hydroxy-2,3,4,5-tetrahydrodipicolinate. L-Aspartate 4-semialdehyde + Pyruvate <=> (2S,4S)-4-Hydroxy-2,3,4,5-tetrahydrodipicolinate + H2O (R10147, EC 4.3.3.7). Catalysed by 4-hydroxy-tetrahydrodipicolinate synthase: dapA (BPEN_536).
4. (2S,4S)-4-Hydroxy-2,3,4,5-tetrahydrodipicolinate <=> 2,3,4,5-Tetrahydrodipicolinate. 2,3,4,5-Tetrahydrodipicolinate + NAD+ + H2O <=> (2S,4S)-4-Hydroxy-2,3,4,5-tetrahydrodipicolinate + NADH + H+ (R04198, EC 1.17.1.8). Catalysed by 4-hydroxy-tetrahydrodipicolinate reductase: dapB (BPEN_125). Alternatively: 2,3,4,5-Tetrahydrodipicolinate + NADP+ + H2O <=> (2S,4S)-4-Hydroxy-2,3,4,5-tetrahydrodipicolinate + NADPH + H+ (R04199, EC 1.17.1.8). Catalysed by 4-hydroxy-tetrahydrodipicolinate reductase: dapB.
5. 2,3,4,5-Tetrahydrodipicolinate <=> LL-2,6-Diaminoheptanedioate. Reaction R07613. No gene is listed for this step.
6. LL-2,6-Diaminoheptanedioate <=> meso-2,6-Diaminoheptanedioate (R02735, EC 5.1.1.7). Catalysed by diaminopimelate epimerase: dapF (BPEN_600).
7. meso-2,6-Diaminoheptanedioate <=> L-Lysine. meso-2,6-Diaminoheptanedioate <=> L-Lysine + CO2 (R00451, EC 4.1.1.20). Catalysed by diaminopimelate decarboxylase: lysA (BPEN_271).

Reaction sequence 12 (genes listed for only part of it):
1. L-Glutamyl-tRNA(Glu) <=> (S)-4-Amino-5-oxopentanoate. Reaction R04109. No gene is listed for this step.
2. (S)-4-Amino-5-oxopentanoate <=> 5-Aminolevulinate. Reaction R02272. No gene is listed for this step.
3. 5-Aminolevulinate <=> Porphobilinogen. Reaction R00036. No gene is listed for this step.
4. Porphobilinogen <=> Hydroxymethylbilane. 4 Porphobilinogen + H2O <=> Hydroxymethylbilane + 4 Ammonia (R00084, EC 2.5.1.61). Catalysed by hydroxymethylbilane synthase: hemC (BPEN_601).
5. Hydroxymethylbilane <=> Uroporphyrinogen III. Hydroxymethylbilane <=> Uroporphyrinogen III + H2O (R03165, EC 4.2.1.75). Catalysed by uroporphyrinogen-III synthase: hemD (BPEN_602).
6. Uroporphyrinogen III <=> Precorrin 2. 2 S-Adenosyl-L-methionine + Uroporphyrinogen III <=> 2 S-Adenosyl-L-homocysteine + Precorrin 2 (R03194, EC 2.1.1.107). Catalysed by uroporphyrin-III C-methyltransferase / precorrin-2 dehydrogenase / sirohydrochlorin ferrochelatase: cysG (BPEN_166).
7. Precorrin 2 <=> Sirohydrochlorin. Precorrin 2 + NAD+ <=> Sirohydrochlorin + NADH + H+ (R03947, EC 1.3.1.76). Catalysed by uroporphyrin-III C-methyltransferase / precorrin-2 dehydrogenase / sirohydrochlorin ferrochelatase: cysG.
8. Sirohydrochlorin <=> Siroheme. Siroheme + 2 H+ <=> Fe2+ + Sirohydrochlorin (R02864, EC 4.99.1.4). Catalysed by uroporphyrin-III C-methyltransferase / precorrin-2 dehydrogenase / sirohydrochlorin ferrochelatase: cysG.

Reaction sequence 13:
1. Chorismate <=> Prephenate (R01715, EC 5.4.99.5). Catalysed by chorismate mutase / prephenate dehydratase: pheA (BPEN_185); chorismate mutase / prephenate dehydrogenase: tyrA (BPEN_184).
2. Prephenate <=> Phenylpyruvate. Prephenate <=> Phenylpyruvate + H2O + CO2 (R01373, EC 4.2.1.51). Catalysed by chorismate mutase / prephenate dehydratase: pheA.
3. Phenylpyruvate <=> L-Phenylalanine. L-Phenylalanine + 2-Oxoglutarate <=> Phenylpyruvate + L-Glutamate (R00694, EC 2.6.1.1, 2.6.1.9). Catalysed by aspartate aminotransferase: aspC (BPEN_434); histidinol-phosphate aminotransferase: hisC.

Name of this pathway: Biosynthesis of secondary metabolites - Candidatus Blochmanniella pennsylvanica
KEGG pathway bpn01110
Class: Pathway map
